Cardiolipin Biosynthesis CL(i-13:0/i-16:0/a-21:0/i-17:0) (SMP0058270, PW059195)

Organism: Homo sapiens
Category: Disease

Description
Cardiolipin (CL) is an important component of the inner mitochondrial membrane where it constitutes about 20% of the total lipid composition. It is essential for the optimal function of numerous enzymes that are involved in mitochondrial energy metabolism. (Wikipedia) Cardiolipin biosynthesis occurs mainly in the mitochondria, but there also exists an alternative synthesis route for CDP-diacylglycerol that takes place in the endoplasmic reticulum. This second route may supplement this pathway. All membrane-localized enzymes are coloured dark green in the image. First, dihydroxyacetone phosphate (or glycerone phosphate) from glycolysis is used by the cytosolic enzyme glycerol-3-phosphate dehydrogenase [NAD(+)] to synthesize sn-glycerol 3-phosphate. Second, the mitochondrial outer membrane enzyme glycerol-3-phosphate acyltransferase esterifies an acyl-group to the sn-1 position of sn-glycerol 3-phosphate to form 1-acyl-sn-glycerol 3-phosphate (lysophosphatidic acid or LPA). Third, the enzyme 1-acyl-sn-glycerol-3-phosphate acyltransferase converts LPA into phosphatidic acid (PA or 1,2-diacyl-sn-glycerol 3-phosphate) by esterifying an acyl-group to the sn-2 position of the glycerol backbone. PA is then transferred to the inner mitochondrial membrane to continue cardiolipin synthesis. Fourth, magnesium-dependent phosphatidate cytidylyltransferase catalyzes the conversion of PA into CDP-diacylglycerol. Fifth, CDP-diacylglycerol--glycerol-3-phosphate 3-phosphatidyltransferase synthesizes phosphatidylglycerophosphate (PGP). Sixth, phosphatidylglycerophosphatase and protein-tyrosine phosphatase dephosphorylates PGP to form phosphatidylglycerol (PG). Last, cardiolipin synthase catalyzes the synthesis of cardiolipin by transferring a phosphatidyl group from a second CDP-diacylglycerol to PG. It requires a divalent metal cation cofactor. Newly synthesized cardiolipins undergo remodeling, a process carried out by the enzyme tafazzin. A mutated tafazzin gene disrupts this post-synthetic remodeling and causes Barth syndrome (BTHS), an X-linked human disease (PMID: 16973164). BTHS patients seem to lack acyl specificity and consequently, many potential cardiolipin species can exist (PMID: 16226238).

Reactions and transport
1. NADH + Dihydroxyacetone phosphate + Hydrogen Ion => NAD + Glycerol 3-phosphate; enzyme: Glycerol-3-phosphate dehydrogenase [NAD(+)], cytoplasmic (GPD1)
2. Isotridecanoyl-CoA + Glycerol 3-phosphate => Coenzyme A + LPA(i-13:0/0:0); enzyme: Glycerol-3-phosphate acyltransferase 1, mitochondrial (GPAM)
3. LPA(i-13:0/0:0) + Isohexadecanoyl-CoA => Coenzyme A + PA(i-13:0/i-16:0); enzyme: 1-acyl-sn-glycerol-3-phosphate acyltransferase epsilon (AGPAT5)
4. PA(i-13:0/i-16:0) + Cytidine triphosphate => CDP-DG(i-13:0/i-16:0) + Pyrophosphate; enzyme: Phosphatidate cytidylyltransferase 2 (CDS2); EC 2.7.7.41
5. CDP-DG(i-13:0/i-16:0) + Glycerol 3-phosphate => Cytidine monophosphate + PGP(i-13:0/i-16:0); enzyme: CDP-diacylglycerol--glycerol-3-phosphate 3-phosphatidyltransferase, mitochondrial (PGS1); EC 2.7.8.5
6. Water + PGP(i-13:0/i-16:0) => PG(i-13:0/i-16:0) + Phosphate; enzyme: Phosphatidylglycerophosphatase and protein-tyrosine phosphatase 1 (PTPMT1)
7. PG(i-13:0/i-16:0) + CDP-DG(a-21:0/i-17:0) => Cytidine monophosphate + CL(i-13:0/i-16:0/a-21:0/i-17:0); enzyme: Cardiolipin synthase (CRLS1)

Linked pathways
Glycolysis via Dihydroxyacetone phosphate

Proteins
Phosphatidate cytidylyltransferase 2 (CDS2, O95674); Cardiolipin synthase (CRLS1, Q9UJA2); CDP-diacylglycerol--glycerol-3-phosphate 3-phosphatidyltransferase, mitochondrial (PGS1, Q32NB8); Glycerol-3-phosphate acyltransferase 1, mitochondrial (GPAM, Q9HCL2); Glycerol-3-phosphate dehydrogenase [NAD(+)], cytoplasmic (GPD1, P21695); Phosphatidylglycerophosphatase and protein-tyrosine phosphatase 1 (PTPMT1, Q8WUK0); 1-acyl-sn-glycerol-3-phosphate acyltransferase epsilon (AGPAT5, Q9NUQ2)

Metabolites
CDP-DG(a-21:0/i-17:0); CDP-DG(i-13:0/i-16:0); CL(i-13:0/i-16:0/a-21:0/i-17:0); Coenzyme A; Cytidine monophosphate; Cytidine triphosphate; Dihydroxyacetone phosphate; Glycerol 3-phosphate; Hydrogen Ion; Isohexadecanoyl-CoA; Isotridecanoyl-CoA; LPA(i-13:0/0:0); NAD; NADH; PA(i-13:0/i-16:0); PG(i-13:0/i-16:0); PGP(i-13:0/i-16:0); Phosphate; Pyrophosphate; Water

References
PMID 16678169, PMID 21173190, PMID 22409430, PMID 18238778, PMID 16460752, PMID 24549054, PMID 7772607, PMID 14702039, PMID 17974005